One subsystem of Path2Models BMID000000142239, a genome-scale metabolic model of Prevotella dentalis (strain ATCC 49559 / DSM 3688 / JCM 13448 / NCTC 12043 / ES 2772): 4 reactions and 4 genes.
The model assigns no subsystems; reactions are grouped by the KEGG pathway of their KEGG reaction, so a group may be only a fragment of its pathway. Arrows are two-way because the pipeline did not curate directions.

reaction | equation | compartment | EC | gene rule | PMID
L-cysteine:[ThiI] sulfurtransferase | L-cysteine zwitterion + [Enzyme]-cysteine ⇌ L-alanine zwitterion + [Enzyme]-S-sulfanylcysteine | intracellular | 2.8.1.7 | Prede_0073 | -
1-Deoxy-D-xylulose-5-phosphate pyruvate-lyase (carboxylating) | H(+) + pyruvate + D-glyceraldehyde 3-phosphate ⇌ CO(2) + 1-deoxy-D-xylulose 5-phosphate(2-) | intracellular | 2.2.1.7 | Prede_0743 or Prede_0956 | -
ATP:thiamin-phosphate phosphotransferase | ATP + thiamine(1+) monophosphate(2-) ⇌ ADP + Thiamine diphosphate | intracellular | 2.7.4.16 | Prede_1992 | -
Thiamin diphosphate phosphohydrolase | H2O + Thiamine diphosphate ⇌ H(+) + thiamine(1+) monophosphate(2-) + phosphate | intracellular | 3.6.1.15 | Prede_1992 | -

Genes: Prede_1992, Prede_0073, Prede_0743, Prede_0956

Subsystem: Thiamine metabolism